Pentose and glucuronate interconversions in Bacillus cereus VD156
Subsystem of AGORA2 Bacillus cereus VD156, a genome-scale metabolic model of Bacillus cereus VD156, version 2.01. It holds 16 reactions and 31 genes.

reaction | equation | compartment | EC | gene rule | PMID
ABTOXy: L-arabinitol:NADP oxidoreductase | L-arabinitol + NADP+ <-> L-arabinose + H+ + NADPH | cytosol | 1.1.1.21 | IK7_RS02480 or IK7_RS23265 or IK7_RS07715 | -
ARAI: L-arabinose isomerase | L-arabinose <-> L-Ribulose | cytosol | 5.3.1.4 | IK7_RS13840 or IK7_RS12675 | -
DDGLK: 2-dehydro-3-deoxygluconokinase | 2-Dehydro-3-deoxy-D-gluconate + ATP -> 2-Dehydro-3-deoxy-D-gluconate 6-phosphate + ADP + H+ | cytosol | 2.7.1.178, 2.7.1.45 | IK7_RS26170 | -
DRIBI: D ribose aldose ketose isomerase | D-ribose <-> D-ribulose | cytosol | - | IK7_RS22250 | -
GDPGALP: GDP-L-galactose phosphorylase | phosphate + GDP-L-galactose <-> D-galactopyranose 1-phosphate + GDP + H+ | cytosol | - | WP_000439318.1 | -
GLACOR: L-Galactono-1,4-lactone:oxygen 3-oxidoreductase | L-Galactono-1,4-lactone + O2 <-> L-ascorbate + Hydrogen peroxide + H+ | cytosol | - | WP_001228112.1 or WP_000860364.1 | -
GLCNOR: D-Gluconate:NAD+ 5-oxidoreductase | D-gluconate + NAD+ <-> 5-Dehydro-D-gluconate + H+ + NADH | cytosol | - | WP_001071530.1 | -
GLHAH: D-Galactono-1,4-lactone hydroxyacylhydrolase | gamma-D-Galactonolactone + H2O <-> D-Galactonate + H+ | cytosol | - | WP_001254073.1 | -
GLRNTPT: ATP:D-galacturonate 1-phosphotransferase | ATP + D-Galacturonate <-> ADP + D-Galacturonate 1-phosphate | cytosol | - | WP_000106105.1 or IK7_RS13450 or WP_001080544.1 or IK7_RS12955 or IK7_RS13725 or WP_000537078.1 | -
GUI1: glucuronate isomerase (D-glucuronate) | D-glucuronate <-> D-Fructuronate | cytosol | 5.3.1.12 | WP_000402293.1 | -
GUI2: glucuronate isomerase (D-galacturonate) | D-Galacturonate <-> D-Tagaturonate | cytosol | 5.3.1.12 | WP_000402293.1 | -
PRKIN: ATP:D-ribulose-5-phosphate 1-phosphotransferase | ATP + D-ribulose 5-phosphate(2-) <-> ADP + H+ + D-Ribulose 1,5-bisphosphate | cytosol | 2.7.1.19 | WP_000359528.1 | -
RB5PE: L-ribulose-5-phosphate 3-epimerase | L-Ribulose 5-phosphate <-> L-Xylulose 5-phosphate | cytosol | 5.1.3.22, 5.-.-.- | 1053239.3.1810_38.peg | -
UCPGPT: UDP galactose:undecaprenyl-phosphate galactose phosphotransferase | Undecaprenyl phosphate + UDP-D-galactose(2-) <-> alpha-D-Galactosyl-diphosphoundecaprenol + UMP | cytosol | - | IK7_RS01550 or IK7_RS20570 | -
UDPGDr: UDPglucoseNAD+ oxidoreductase | H2O + 2 NAD+ + UDPglucose <-> 3 H+ + 2 NADH + UDP-D-glucuronate | cytosol | 1.1.1.22 | IK7_RS01920 or IK7_RS24845 or IK7_RS28445 or WP_000704923.1 or WP_000350305.1 | -
XYLI1: xylose isomerase | aldehydo-D-xylose <-> D-xylulose | cytosol | 5.3.1.5 | WP_000766049.1 or (IK7_RS03310 or WP_000103654.1) | -